# Carbapenem biosynthesis - Halorubrum sp. 2020YC2
KEGG pathway hazz00332
Organism: Halorubrum sp. 2020YC2 (Prokaryotes > Archaea > Methanobacteriota > Halorubrum)
The steps and any description are KEGG's general ones. This genome's genes are matched to them by orthology.
Class: Metabolism > Biosynthesis of other secondary metabolites

## Reactions
- L-Glutamate => L-Glutamyl 5-phosphate. ATP + L-Glutamate <=> ADP + L-Glutamyl 5-phosphate (R00239, EC 2.7.2.11). Catalysed by glutamate 5-kinase: proB (KI388_05485).
- L-Glutamyl 5-phosphate => L-Glutamate 5-semialdehyde. L-Glutamate 5-semialdehyde + Orthophosphate + NADP+ <=> L-Glutamyl 5-phosphate + NADPH + H+ (R03313, EC 1.2.1.41). Catalysed by glutamate-5-semialdehyde dehydrogenase: KI388_05490.
